A KEGG organism pathway
Organism: Shigella flexneri 301 (serotype 2a) (Prokaryotes > Bacteria > Enterobacteria > Shigella)
The steps and any description are KEGG's general ones. This genome's genes are matched to them by orthology.

Reaction sequence 1
1) D-Glucuronate <=> D-Fructuronate (R01482, EC 5.3.1.12). Catalysed by glucuronate isomerase: uxaC (SF3132).
2) D-Fructuronate <=> D-Mannonate. D-Mannonate + NAD+ <=> D-Fructuronate + NADH + H+ (R02454, EC 1.1.1.57). Catalysed by fructuronate reductase: ydfI (SF1553), uxuB (SF4197).
3) D-Mannonate <=> 2-Dehydro-3-deoxy-D-gluconate. D-Mannonate <=> 2-Dehydro-3-deoxy-D-gluconate + H2O (R05606, EC 4.2.1.8). Catalysed by mannonate dehydratase: uxuA (SF4198); mannonate dehydratase: rspA (SF1591), SF4039.
4) 2-Dehydro-3-deoxy-D-gluconate <=> 2-Dehydro-3-deoxy-6-phospho-D-gluconate. ATP + 2-Dehydro-3-deoxy-D-gluconate <=> ADP + 2-Dehydro-3-deoxy-6-phospho-D-gluconate (R01541, EC 2.7.1.45). Catalysed by 2-dehydro-3-deoxygluconokinase: kdgK (SF3557).
5) 2-Dehydro-3-deoxy-6-phospho-D-gluconate <=> Pyruvate + D-Glyceraldehyde 3-phosphate. 2-Dehydro-3-deoxy-6-phospho-D-gluconate <=> D-Glyceraldehyde 3-phosphate + Pyruvate (R05605, EC 4.1.2.14). Catalysed by 2-dehydro-3-deoxyphosphogluconate aldolase / (4S)-4-hydroxy-2-oxoglutarate aldolase: eda (SF1860).

Reaction sequence 2
1) D-Galacturonate <=> D-Tagaturonate (R01983, EC 5.3.1.12). Catalysed by glucuronate isomerase: uxaC.
2) D-Tagaturonate => D-Altronate. D-Altronate + NAD+ <=> D-Tagaturonate + NADH + H+ (R02555, EC 1.1.1.58). Catalysed by tagaturonate reductase: uxaB (SF1572).
3) D-Altronate => 2-Dehydro-3-deoxy-D-gluconate. D-Altronate <=> 2-Dehydro-3-deoxy-D-gluconate + H2O (R01540, EC 4.2.1.7). Catalysed by altronate hydrolase: uxaA (SF3131).
4) 2-Dehydro-3-deoxy-D-gluconate <=> 2-Dehydro-3-deoxy-6-phospho-D-gluconate. Reaction R01541 (kdgK), as in step 4 of reaction sequence 1.
5) 2-Dehydro-3-deoxy-6-phospho-D-gluconate <=> Pyruvate + D-Glyceraldehyde 3-phosphate. Reaction R05605 (eda), as in step 5 of reaction sequence 1.

Further reactions
* beta-D-Glucuronoside => D-Glucuronate. H2O + beta-D-Glucuronoside <=> D-Glucuronate + Alcohol (R01478, EC 3.2.1.31). Catalysed by beta-glucuronidase: uidA (SF1640).
* D-Xylulose <=> D-Xylulose 5-phosphate. ATP + D-Xylulose <=> ADP + D-Xylulose 5-phosphate (R01639, EC 2.7.1.17). Catalysed by xylulokinase: xylB (SF3608).
* Pectin => Pectate. Pectin + n H2O <=> n Methanol + Pectate (R02362, EC 3.1.1.11). Catalysed by pectinesterase: ybhC (SF0893).
* D-Glucose 1-phosphate => UDP-glucose. UTP + D-Glucose 1-phosphate <=> Diphosphate + UDP-glucose (R00289, EC 2.7.7.9). Catalysed by UTP--glucose-1-phosphate uridylyltransferase: galU (SF1236), galF (SF2105).
* 3-Dehydro-L-gulonate <=> (4R,5S)-4,5,6-Trihydroxy-2,3-dioxohexanoate. 3-Dehydro-L-gulonate + NAD+ <=> (4R,5S)-4,5,6-Trihydroxy-2,3-dioxohexanoate + NADH + H+ (R02637, EC 1.1.1.130). Catalysed by 3-dehydro-L-gulonate 2-dehydrogenase: yiaK (SF3619).
* 3-Dehydro-L-gulonate <=> (4R,5S)-4,5,6-Trihydroxy-2,3-dioxohexanoate. 3-Dehydro-L-gulonate + NADP+ <=> (4R,5S)-4,5,6-Trihydroxy-2,3-dioxohexanoate + NADPH + H+ (R02639, EC 1.1.1.130). Catalysed by 3-dehydro-L-gulonate 2-dehydrogenase: yiaK.
* 3-Dehydro-L-gulonate 6-phosphate => L-Xylulose 5-phosphate. 3-Dehydro-L-gulonate 6-phosphate + H+ <=> L-Xylulose 5-phosphate + CO2 (R07125, EC 4.1.1.85). Catalysed by 3-dehydro-L-gulonate-6-phosphate decarboxylase: ulaD (SF4351).
* L-Xylulose <=> L-Xylulose 1-phosphate. ATP + L-Xylulose <=> ADP + L-Xylulose 1-phosphate (R01902, EC 2.7.1.5). Catalysed by rhamnulokinase: rhaB (SF3981).
* 5-Dehydro-4-deoxy-D-glucuronate <=> (4S)-4,6-Dihydroxy-2,5-dioxohexanoate (R04383, EC 5.3.1.17). Catalysed by 4-deoxy-L-threo-5-hexosulose-uronate ketol-isomerase: kduI (SF2853).
* 2-Dehydro-3-deoxy-D-gluconate <=> (4S)-4,6-Dihydroxy-2,5-dioxohexanoate. 2-Dehydro-3-deoxy-D-gluconate + NAD+ <=> (4S)-4,6-Dihydroxy-2,5-dioxohexanoate + NADH + H+ (R01542, EC 1.1.1.127). Catalysed by 2-dehydro-3-deoxy-D-gluconate 5-dehydrogenase: kduD (SF2852).
* D-Ribulose 5-phosphate <=> D-Xylulose 5-phosphate (R01529, EC 5.1.3.1). Catalysed by ribulose-phosphate 3-epimerase: rpe (SF3404).
* D-Arabinose <=> D-Ribulose (R01577, EC 5.3.1.3). Catalysed by L-fucose/D-arabinose isomerase: fucI (SF2816).
* D-Ribulose <=> D-Ribulose 5-phosphate. ATP + D-Ribulose <=> ADP + D-Ribulose 5-phosphate (R01526, EC 2.7.1.16). Catalysed by L-ribulokinase: araB (SF0058).
* D-Ribulose 1-phosphate <=> Glycerone phosphate + Glycolaldehyde (R12696, EC 4.1.2.17). Catalysed by L-fuculose-phosphate aldolase: fucA (SF2814).
* L-Ribulose <=> L-Ribulose 5-phosphate. ATP + L-Ribulose <=> ADP + L-Ribulose 5-phosphate (R02439, EC 2.7.1.16). Catalysed by L-ribulokinase: araB.
* L-Ribulose 5-phosphate <=> L-Xylulose 5-phosphate (R03244, EC 5.1.3.22). Catalysed by L-ribulose-5-phosphate 3-epimerase: sgaU (SF4352).
* L-Ribulose 5-phosphate <=> D-Xylulose 5-phosphate (R05850, EC 5.1.3.4). Catalysed by L-ribulose-5-phosphate 4-epimerase: araD (SF0056), sgaE (SF4353).

This pathway is Pentose and glucuronate interconversions - Shigella flexneri 301 (serotype 2a).
KEGG pathway sfl00040
Class: Metabolism > Carbohydrate metabolism

Modules complete in this genome
* Glucuronate degradation, glucuronate => pyruvate + glyceraldehyde-3P (M00061)
* Galacturonate degradation, bacteria, galacturonate => pyruvate + glyceraldehyde-3P (M00631)
